A KEGG organism pathway
Organism: Enterobacter sp. R4-368 (Prokaryotes > Bacteria > Enterobacteria > Enterobacter)
The steps and any description are KEGG's general ones. This genome's genes are matched to them by orthology.

## Reaction sequence 1
1) Pyruvate + Thiamin diphosphate => 2-(alpha-Hydroxyethyl)thiamine diphosphate. Pyruvate + Thiamin diphosphate <=> 2-(alpha-Hydroxyethyl)thiamine diphosphate + CO2 (R00014, EC 1.2.4.1). Catalysed by pyruvate dehydrogenase E1 component: aceE (H650_19405).
2) 2-(alpha-Hydroxyethyl)thiamine diphosphate + Enzyme N6-(lipoyl)lysine <=> [Dihydrolipoyllysine-residue acetyltransferase] S-acetyldihydrolipoyllysine + Thiamin diphosphate (R03270, EC 1.2.4.1). Catalysed by pyruvate dehydrogenase E1 component: aceE.
3) [Dihydrolipoyllysine-residue acetyltransferase] S-acetyldihydrolipoyllysine <=> Acetyl-CoA + Enzyme N6-(dihydrolipoyl)lysine. Acetyl-CoA + Enzyme N6-(dihydrolipoyl)lysine <=> CoA + [Dihydrolipoyllysine-residue acetyltransferase] S-acetyldihydrolipoyllysine (R02569, EC 2.3.1.12). Catalysed by pyruvate dehydrogenase E2 component (dihydrolipoyllysine-residue acetyltransferase): aceF (H650_19410).
  Alternative to steps 1-3: Pyruvate => Acetyl-CoA. Pyruvate + CoA + NAD+ <=> Acetyl-CoA + CO2 + NADH + H+ (R00209, EC 1.2.1.104). Catalysed by pyruvate dehydrogenase E1 component: aceE; dihydrolipoyl dehydrogenase: H650_19415; pyruvate dehydrogenase E2 component (dihydrolipoyllysine-residue acetyltransferase): aceF. Alternatively: 2 Reduced ferredoxin + Acetyl-CoA + CO2 + 2 H+ <=> 2 Oxidized ferredoxin + Pyruvate + CoA (R01196, EC 1.2.7.1). Catalysed by pyruvate-ferredoxin/flavodoxin oxidoreductase: H650_02155, H650_03205. Alternatively: Pyruvate + CoA + Oxidized flavodoxin <=> Acetyl-CoA + CO2 + Reduced flavodoxin (R10866, EC 1.2.8.1). Catalysed by pyruvate-ferredoxin/flavodoxin oxidoreductase: H650_02155, H650_03205.
4) Enzyme N6-(dihydrolipoyl)lysine <=> Enzyme N6-(lipoyl)lysine. Enzyme N6-(dihydrolipoyl)lysine + NAD+ <=> Enzyme N6-(lipoyl)lysine + NADH + H+ (R07618, EC 1.8.1.4). Catalysed by dihydrolipoyl dehydrogenase: H650_19415.

## Reaction sequence 2
1) Acetyl-CoA <=> Acetyl phosphate. Acetyl-CoA + Orthophosphate <=> CoA + Acetyl phosphate (R00230, EC 2.3.1.8). Catalysed by phosphate acetyltransferase: H650_07360.
2) Acetyl phosphate <=> Acetate. ATP + Acetate <=> ADP + Acetyl phosphate (R00315, EC 2.7.2.1). Catalysed by acetate kinase: H650_07355.

## Reaction sequence 3
1) Phosphoenolpyruvate + CO2 => Oxaloacetate. Orthophosphate + Oxaloacetate <=> H2O + Phosphoenolpyruvate + CO2 (R00345, EC 4.1.1.31). Catalysed by phosphoenolpyruvate carboxylase: H650_15845.
2) Oxaloacetate <=> (S)-Malate. (S)-Malate + NAD+ <=> Oxaloacetate + NADH + H+ (R00342, EC 1.1.1.37). Catalysed by malate dehydrogenase: H650_12645.

## Further reactions
  (S)-Malate <=> Pyruvate + CO2. (S)-Malate + NADP+ <=> Pyruvate + CO2 + NADPH + H+ (R00216, EC 1.1.1.40). Catalysed by malate dehydrogenase (oxaloacetate-decarboxylating)(NADP+): H650_08075.
  Pyruvate <=> Phosphoenolpyruvate. ATP + Pyruvate + H2O <=> AMP + Phosphoenolpyruvate + Orthophosphate (R00199, EC 2.7.9.2). Catalysed by pyruvate, water dikinase: H650_04225.
  Phosphoenolpyruvate => Pyruvate. ATP + Pyruvate <=> ADP + Phosphoenolpyruvate (R00200, EC 2.7.1.40). Catalysed by pyruvate kinase: H650_04125, H650_05000.
  Acetyl phosphate => Acetate. Acetyl phosphate + H2O <=> Acetate + Orthophosphate (R00317, EC 3.6.1.7). Catalysed by acylphosphatase: H650_23625.
  Acetyl-CoA + Formate <=> Pyruvate. Acetyl-CoA + Formate <=> CoA + Pyruvate (R00212, EC 2.3.1.54). Catalysed by formate C-acetyltransferase: H650_23345.
  Acetate <=> Acetyl adenylate. ATP + Acetate <=> Diphosphate + Acetyl adenylate (R00316, EC 6.2.1.1). Catalysed by acetyl-CoA synthetase: H650_17140.
  Acetyl adenylate <=> Acetyl-CoA. Acetyl adenylate + CoA <=> AMP + Acetyl-CoA (R00236, EC 6.2.1.1). Catalysed by acetyl-CoA synthetase: H650_17140.
  Acetyl-CoA => Acetoacetyl-CoA. 2 Acetyl-CoA <=> CoA + Acetoacetyl-CoA (R00238, EC 2.3.1.9). Catalysed by acetyl-CoA C-acetyltransferase: H650_03760, H650_10500.
  Acetyl-CoA => (R)-2-Hydroxybutane-1,2,4-tricarboxylate. Acetyl-CoA + H2O + 2-Oxoglutarate <=> (R)-2-Hydroxybutane-1,2,4-tricarboxylate + CoA (R00271, EC 2.3.3.14). Catalysed by homocitrate synthase NifV: H650_03260.
  Acetyl-CoA => (S)-Malate. (S)-Malate + CoA <=> Acetyl-CoA + H2O + Glyoxylate (R00472, EC 2.3.3.9). Catalysed by malate synthase: H650_16655.
  (S)-Malate <=> Pyruvate. (S)-Malate + NAD+ <=> Pyruvate + CO2 + NADH + H+ (R00214, EC 1.1.1.38). Catalysed by malate dehydrogenase (oxaloacetate-decarboxylating): H650_02850.
  Pyruvate => Acetate. Pyruvate + Ubiquinone + H2O <=> Acetate + Ubiquinol + CO2 (R03145, EC 1.2.5.1). Catalysed by pyruvate dehydrogenase (quinone): H650_02945, H650_23200.
  Acetyl-CoA => Malonyl-CoA. ATP + Acetyl-CoA + HCO3- <=> ADP + Orthophosphate + Malonyl-CoA (R00742, EC 6.4.1.2). Catalysed by acetyl-CoA carboxylase, biotin carboxylase subunit: H650_12760; acetyl-CoA carboxylase carboxyl transferase subunit alpha: H650_19705; acetyl-CoA carboxylase carboxyl transferase subunit beta: H650_07480; acetyl-CoA carboxylase biotin carboxyl carrier protein: H650_12755.
  Acetyl-CoA => alpha-Isopropylmalate. alpha-Isopropylmalate + CoA <=> Acetyl-CoA + 3-Methyl-2-oxobutanoic acid + H2O (R01213, EC 2.3.3.13). Catalysed by 2-isopropylmalate synthase: H650_19210, H650_21785.
  Pyruvate <=> (R)-Lactate. (R)-Lactate + Quinone <=> Pyruvate + Hydroquinone (R11591, EC 1.1.5.12). Catalysed by D-lactate dehydrogenase (quinone): H650_06430.
  (R)-Lactate <=> Pyruvate. (R)-Lactate + NAD+ <=> Pyruvate + NADH + H+ (R00704, EC 1.1.1.28). Catalysed by D-lactate dehydrogenase (quinone): H650_06430; D-lactate dehydrogenase: H650_02175.
  Oxaloacetate <=> Phosphoenolpyruvate. ATP + Oxaloacetate <=> ADP + Phosphoenolpyruvate + CO2 (R00341, EC 4.1.1.49). Catalysed by phosphoenolpyruvate carboxykinase (ATP): H650_13410.
  Phosphoenolpyruvate => Pyruvate. Nucleoside triphosphate + Pyruvate <=> NDP + Phosphoenolpyruvate (R02320, EC 2.7.1.40). Catalysed by pyruvate kinase: H650_04125, H650_05000.
  (S)-Malate <=> Fumarate. (S)-Malate <=> Fumarate + H2O (R01082, EC 4.2.1.2). Catalysed by fumarate hydratase D: H650_04310; fumarate hydratase, class I: H650_00995, H650_03855; fumarate hydratase, class II: fumC (H650_03850).
  Fumarate => Succinate. Quinone + Succinate <=> Hydroquinone + Fumarate (R02164, EC 1.3.5.1). Catalysed by succinate dehydrogenase flavoprotein subunit: H650_17450; succinate dehydrogenase iron-sulfur subunit: H650_17445; succinate dehydrogenase subunit C: H650_17440; succinate dehydrogenase subunit D: H650_17435.
  (S)-Malate <=> Oxaloacetate. (S)-Malate + FAD <=> Oxaloacetate + FADH2 (R01257, EC 1.1.5.4). Catalysed by malate dehydrogenase (quinone): H650_01030, H650_07075.
  (S)-Lactate => Pyruvate. (S)-Lactate + 2 Ferricytochrome c <=> Pyruvate + 2 Ferrocytochrome c + 2 H+ (R00196, EC 1.1.2.3). Catalysed by L-lactate dehydrogenase (cytochrome): lldD (H650_14380).
  (S)-Lactate <=> Pyruvate. (S)-Lactate + NAD+ <=> Pyruvate + NADH + H+ (R00703, EC 1.1.1.27). Catalysed by L-lactate dehydrogenase: H650_03395.
  Ethanol <=> Acetaldehyde. Ethanol + NADP+ <=> Acetaldehyde + NADPH + H+ (R00746, EC 1.1.1.2). Catalysed by alcohol/geraniol dehydrogenase (NADP+): H650_18060.
  Acetaldehyde <=> Acetyl-CoA. Acetaldehyde + CoA + NAD+ <=> Acetyl-CoA + NADH + H+ (R00228, EC 1.2.1.10). Catalysed by acetaldehyde dehydrogenase / alcohol dehydrogenase: H650_01735.
  Acetaldehyde <=> Acetate. Acetaldehyde + NAD+ + H2O <=> Acetate + NADH + H+ (R00710, EC 1.2.1.3). Catalysed by aldehyde dehydrogenase (NAD+): H650_03315.
  Acetaldehyde <=> Acetate. Acetaldehyde + NADP+ + H2O <=> Acetate + NADPH + H+ (R00711, EC 1.2.1.-). Catalysed by aldehyde dehydrogenase: H650_01040.
  Ethanol <=> Acetaldehyde. Ethanol + NAD+ <=> Acetaldehyde + NADH + H+ (R00754, EC 1.1.1.1). Catalysed by alcohol dehydrogenase: H650_15510; S-(hydroxymethyl)glutathione dehydrogenase / alcohol dehydrogenase: H650_02290; acetaldehyde dehydrogenase / alcohol dehydrogenase: H650_01735; alcohol dehydrogenase, propanol-preferring: H650_01045, adhP (H650_02830).
  (R)-S-Lactoylglutathione => (R)-Lactate. (R)-S-Lactoylglutathione + H2O <=> Glutathione + (R)-Lactate (R01736, EC 3.1.2.6). Catalysed by hydroxyacylglutathione hydrolase: H650_19875, H650_23460.
  (R)-Lactaldehyde <=> Methylglyoxal. (R)-Lactaldehyde + NAD+ <=> Methylglyoxal + NADH + H+ (R02527, EC 1.1.1.79). Catalysed by glyoxylate/hydroxypyruvate reductase: ghrA (H650_24260).
  Methylglyoxal => Pyruvate. Methylglyoxal + NAD+ + H2O <=> Pyruvate + NADH + H+ (R00203, EC 1.2.1.22). Catalysed by lactaldehyde dehydrogenase / glycolaldehyde dehydrogenase: H650_02245.
  (S)-Lactaldehyde => (S)-Lactate. (S)-Lactaldehyde + NAD+ + H2O <=> (S)-Lactate + NADH + H+ (R01446, EC 1.2.1.22). Catalysed by lactaldehyde dehydrogenase / glycolaldehyde dehydrogenase: H650_02245.
  (R)-S-Lactoylglutathione <=> Methylglyoxal. (R)-S-Lactoylglutathione <=> Glutathione + Methylglyoxal (R02530, EC 4.4.1.5). Catalysed by lactoylglutathione lyase: H650_04040, H650_07805.

## Other genes on the map
  H650_14205: bifunctional glyoxylate/hydroxypyruvate reductase B [K00090; EC 1.1.1.79, 1.1.1.81, 1.1.1.215]
  H650_04720: hypothetical protein [K29029; EC 5.3.2.2]

## Compounds on the reference map, across all species
Pyruvate; Acetyl-CoA; Acetate; Oxaloacetate; Succinate; Formate; Thiamin diphosphate; Phosphoenolpyruvate; Malonyl-CoA; Acetaldehyde; Fumarate; (S)-Malate; (S)-Lactate; Acetyl phosphate; (R)-Lactate; Acetoacetyl-CoA; (S)-Lactaldehyde; Ethanol; Methylglyoxal; (R)-Lactaldehyde; (R)-2-Hydroxybutane-1,2,4-tricarboxylate; (R)-2-Ethylmalate; alpha-Isopropylmalate; Acetylenedicarboxylate; (R)-S-Lactoylglutathione; 2-Hydroxyethylenedicarboxylate; 2-(alpha-Hydroxyethyl)thiamine diphosphate; Acetyl adenylate; 2-Propylmalate; Enzyme N6-(lipoyl)lysine; Enzyme N6-(dihydrolipoyl)lysine; [Dihydrolipoyllysine-residue acetyltransferase] S-acetyldihydrolipoyllysine

Name of this pathway: Pyruvate metabolism - Enterobacter sp. R4-368
KEGG pathway enr00620
Class: Metabolism > Carbohydrate metabolism

## Modules complete in this genome
  Phosphate acetyltransferase-acetate kinase pathway, acetyl-CoA => acetate (M00579)
  CAM (Crassulacean acid metabolism), dark (M00168)
  Pyruvate oxidation, pyruvate => acetyl-CoA (M00307)

## Related pathways
  Glycolysis / Gluconeogenesis; Citrate cycle (TCA cycle); Fatty acid biosynthesis; Alanine, aspartate and glutamate metabolism; Glycine, serine and threonine metabolism; Valine, leucine and isoleucine biosynthesis; Lysine biosynthesis; Glyoxylate and dicarboxylate metabolism; Propanoate metabolism; Butanoate metabolism; Nicotinate and nicotinamide metabolism
